A KEGG organism pathway
Organism: Acidovorax temperans (Prokaryotes > Bacteria > Betaproteobacteria > Acidovorax)
Genes are placed on KEGG's reference pathway by orthology. The organism may not use every step.

Reaction sequence 1:
1. Pyruvate => (S)-2-Acetolactate. (S)-2-Acetolactate + CO2 <=> 2 Pyruvate (R00226, EC 2.2.1.6). Catalysed by acetolactate synthase I/II/III large subunit: PQV96_10255, PQV96_16015; acetolactate synthase I/III small subunit: ilvN (PQV96_10250).
2. (S)-2-Acetolactate <=> 3-Hydroxy-3-methyl-2-oxobutanoic acid (R05071, EC 1.1.1.86). Catalysed by ketol-acid reductoisomerase: ilvC (PQV96_10245).
3. 3-Hydroxy-3-methyl-2-oxobutanoic acid => (R)-2,3-Dihydroxy-3-methylbutanoate. (R)-2,3-Dihydroxy-3-methylbutanoate + NADP+ <=> 3-Hydroxy-3-methyl-2-oxobutanoic acid + NADPH + H+ (R04440, EC 1.1.1.86). Catalysed by ketol-acid reductoisomerase: ilvC.
  Alternative to steps 2-3: (S)-2-Acetolactate => (R)-2,3-Dihydroxy-3-methylbutanoate. (R)-2,3-Dihydroxy-3-methylbutanoate + NADP+ <=> (S)-2-Acetolactate + NADPH + H+ (R04439, EC 1.1.1.86). Catalysed by ketol-acid reductoisomerase: ilvC.
4. (R)-2,3-Dihydroxy-3-methylbutanoate => 3-Methyl-2-oxobutanoic acid. (R)-2,3-Dihydroxy-3-methylbutanoate <=> 3-Methyl-2-oxobutanoic acid + H2O (R04441, EC 4.2.1.9). Catalysed by dihydroxy-acid dehydratase: ilvD (PQV96_08120).
5. 3-Methyl-2-oxobutanoic acid <=> L-Valine. L-Valine + 2-Oxoglutarate <=> 3-Methyl-2-oxobutanoic acid + L-Glutamate (R01214, EC 2.6.1.42). Catalysed by branched-chain amino acid aminotransferase: PQV96_19655.
6. New starting compound: 2-Oxobutanoate => (S)-2-Aceto-2-hydroxybutanoate. Pyruvate + 2-Oxobutanoate <=> (S)-2-Aceto-2-hydroxybutanoate + CO2 (R08648, EC 2.2.1.6). Catalysed by acetolactate synthase I/II/III large subunit: PQV96_10255, PQV96_16015; acetolactate synthase I/III small subunit: ilvN.
7. (S)-2-Aceto-2-hydroxybutanoate <=> (R)-3-Hydroxy-3-methyl-2-oxopentanoate (R05069, EC 1.1.1.86). Catalysed by ketol-acid reductoisomerase: ilvC.
8. (R)-3-Hydroxy-3-methyl-2-oxopentanoate => (R)-2,3-Dihydroxy-3-methylpentanoate. (R)-2,3-Dihydroxy-3-methylpentanoate + NADP+ <=> (R)-3-Hydroxy-3-methyl-2-oxopentanoate + NADPH + H+ (R05068, EC 1.1.1.86). Catalysed by ketol-acid reductoisomerase: ilvC.
9. (R)-2,3-Dihydroxy-3-methylpentanoate => (S)-3-Methyl-2-oxopentanoic acid. (R)-2,3-Dihydroxy-3-methylpentanoate <=> (S)-3-Methyl-2-oxopentanoic acid + H2O (R05070, EC 4.2.1.9). Catalysed by dihydroxy-acid dehydratase: ilvD.
10. (S)-3-Methyl-2-oxopentanoic acid <=> L-Isoleucine. L-Isoleucine + 2-Oxoglutarate <=> (S)-3-Methyl-2-oxopentanoic acid + L-Glutamate (R02199, EC 2.6.1.42). Catalysed by branched-chain amino acid aminotransferase: PQV96_19655.

Reaction sequence 2:
1. L-Aspartate => 4-Phospho-L-aspartate. ATP + L-Aspartate <=> ADP + 4-Phospho-L-aspartate (R00480, EC 2.7.2.4). Catalysed by aspartate kinase: PQV96_08905.
2. 4-Phospho-L-aspartate => L-Aspartate 4-semialdehyde. L-Aspartate 4-semialdehyde + Orthophosphate + NADP+ <=> 4-Phospho-L-aspartate + NADPH + H+ (R02291, EC 1.2.1.11). Catalysed by aspartate-semialdehyde dehydrogenase: asd (PQV96_15760).
3. L-Aspartate 4-semialdehyde => (2S,4S)-4-Hydroxy-2,3,4,5-tetrahydrodipicolinate. L-Aspartate 4-semialdehyde + Pyruvate <=> (2S,4S)-4-Hydroxy-2,3,4,5-tetrahydrodipicolinate + H2O (R10147, EC 4.3.3.7). Catalysed by 4-hydroxy-tetrahydrodipicolinate synthase: dapA (PQV96_04840).
4. (2S,4S)-4-Hydroxy-2,3,4,5-tetrahydrodipicolinate => 2,3,4,5-Tetrahydrodipicolinate. 2,3,4,5-Tetrahydrodipicolinate + NAD+ + H2O <=> (2S,4S)-4-Hydroxy-2,3,4,5-tetrahydrodipicolinate + NADH + H+ (R04198, EC 1.17.1.8). Catalysed by 4-hydroxy-tetrahydrodipicolinate reductase: dapB (PQV96_01345). Alternatively: 2,3,4,5-Tetrahydrodipicolinate + NADP+ + H2O <=> (2S,4S)-4-Hydroxy-2,3,4,5-tetrahydrodipicolinate + NADPH + H+ (R04199, EC 1.17.1.8). Catalysed by 4-hydroxy-tetrahydrodipicolinate reductase: dapB.
5. 2,3,4,5-Tetrahydrodipicolinate => N-Succinyl-2-L-amino-6-oxoheptanedioate. Succinyl-CoA + 2,3,4,5-Tetrahydrodipicolinate + H2O <=> CoA + N-Succinyl-2-L-amino-6-oxoheptanedioate (R04365, EC 2.3.1.117). Catalysed by 2,3,4,5-tetrahydropyridine-2,6-dicarboxylate N-succinyltransferase: dapD (PQV96_09145).
6. N-Succinyl-2-L-amino-6-oxoheptanedioate => N-Succinyl-LL-2,6-diaminoheptanedioate. N-Succinyl-LL-2,6-diaminoheptanedioate + 2-Oxoglutarate <=> N-Succinyl-2-L-amino-6-oxoheptanedioate + L-Glutamate (R04475, EC 2.6.1.17). Catalysed by acetylornithine/N-succinyldiaminopimelate aminotransferase: PQV96_13595; N-succinyldiaminopimelate aminotransferase: dapC (PQV96_09140).
7. N-Succinyl-LL-2,6-diaminoheptanedioate => LL-2,6-Diaminoheptanedioate. N-Succinyl-LL-2,6-diaminoheptanedioate + H2O <=> Succinate + LL-2,6-Diaminoheptanedioate (R02734, EC 3.5.1.18). Catalysed by succinyl-diaminopimelate desuccinylase: dapE (PQV96_09155).
8. LL-2,6-Diaminoheptanedioate <=> meso-2,6-Diaminoheptanedioate (R02735, EC 5.1.1.7). Catalysed by diaminopimelate epimerase: dapF (PQV96_17300).
9. meso-2,6-Diaminoheptanedioate => L-Lysine. meso-2,6-Diaminoheptanedioate <=> L-Lysine + CO2 (R00451, EC 4.1.1.20). Catalysed by diaminopimelate decarboxylase: lysA (PQV96_15385).

Reaction sequence 3:
1. Phosphoenolpyruvate + D-Erythrose 4-phosphate => 2-Dehydro-3-deoxy-D-arabino-heptonate 7-phosphate. Phosphoenolpyruvate + D-Erythrose 4-phosphate + H2O <=> 2-Dehydro-3-deoxy-D-arabino-heptonate 7-phosphate + Orthophosphate (R01826, EC 2.5.1.54). Catalysed by 3-deoxy-7-phosphoheptulonate synthase: PQV96_04140, PQV96_20955.
2. 2-Dehydro-3-deoxy-D-arabino-heptonate 7-phosphate => 3-Dehydroquinate. 2-Dehydro-3-deoxy-D-arabino-heptonate 7-phosphate <=> 3-Dehydroquinate + Orthophosphate (R03083, EC 4.2.3.4). Catalysed by 3-dehydroquinate synthase: aroB (PQV96_03825).
3. 3-Dehydroquinate => 3-Dehydroshikimate. 3-Dehydroquinate <=> 3-Dehydroshikimate + H2O (R03084, EC 4.2.1.10). Catalysed by 3-dehydroquinate dehydratase II: aroQ (PQV96_00290).
4. 3-Dehydroshikimate => Shikimate. Shikimate + NADP+ <=> 3-Dehydroshikimate + NADPH + H+ (R02413, EC 1.1.1.25). Catalysed by shikimate dehydrogenase: aroE (PQV96_04085).
5. Shikimate => Shikimate 3-phosphate. ATP + Shikimate <=> ADP + Shikimate 3-phosphate (R02412, EC 2.7.1.71). Catalysed by shikimate kinase: PQV96_20200.
6. Shikimate 3-phosphate => 5-O-(1-Carboxyvinyl)-3-phosphoshikimate. Phosphoenolpyruvate + Shikimate 3-phosphate <=> Orthophosphate + 5-O-(1-Carboxyvinyl)-3-phosphoshikimate (R03460, EC 2.5.1.19). Catalysed by 3-phosphoshikimate 1-carboxyvinyltransferase: PQV96_08385.
7. 5-O-(1-Carboxyvinyl)-3-phosphoshikimate => Chorismate. 5-O-(1-Carboxyvinyl)-3-phosphoshikimate <=> Chorismate + Orthophosphate (R01714, EC 4.2.3.5). Catalysed by chorismate synthase: aroC (PQV96_05435).

Reaction sequence 4 (genes listed for only part of it):
1. 5-Phospho-alpha-D-ribose 1-diphosphate => 1-(5-Phospho-D-ribosyl)-ATP. 1-(5-Phospho-D-ribosyl)-ATP + Diphosphate <=> ATP + 5-Phospho-alpha-D-ribose 1-diphosphate (R01071, EC 2.4.2.17). Catalysed by ATP phosphoribosyltransferase: hisG (PQV96_03940); ATP phosphoribosyltransferase regulatory subunit: PQV96_05240.
2. 1-(5-Phospho-D-ribosyl)-ATP => Phosphoribosyl-AMP. 1-(5-Phospho-D-ribosyl)-ATP + H2O <=> Phosphoribosyl-AMP + Diphosphate (R04035, EC 3.6.1.31). Catalysed by phosphoribosyl-ATP pyrophosphohydrolase: PQV96_16625.
3. Phosphoribosyl-AMP => 5-(5-Phospho-D-ribosylaminoformimino)-1-(5-phosphoribosyl)-imidazole-4-carboxamide. Phosphoribosyl-AMP + H2O <=> 5-(5-Phospho-D-ribosylaminoformimino)-1-(5-phosphoribosyl)-imidazole-4-carboxamide (R04037, EC 3.5.4.19). Catalysed by phosphoribosyl-AMP cyclohydrolase: hisI (PQV96_16630).
4. 5-(5-Phospho-D-ribosylaminoformimino)-1-(5-phosphoribosyl)-imidazole-4-carboxamide <=> N-(5'-Phospho-D-1'-ribulosylformimino)-5-amino-1-(5''-phospho-D-ribosyl)-4-imidazolecarboxamide (R04640, EC 5.3.1.16). Catalysed by phosphoribosylformimino-5-aminoimidazole carboxamide ribotide isomerase: hisA (PQV96_16685).
5. N-(5'-Phospho-D-1'-ribulosylformimino)-5-amino-1-(5''-phospho-D-ribosyl)-4-imidazolecarboxamide => D-erythro-1-(Imidazol-4-yl)glycerol 3-phosphate. N-(5'-Phospho-D-1'-ribulosylformimino)-5-amino-1-(5''-phospho-D-ribosyl)-4-imidazolecarboxamide + L-Glutamine <=> D-erythro-1-(Imidazol-4-yl)glycerol 3-phosphate + 1-(5'-Phosphoribosyl)-5-amino-4-imidazolecarboxamide + L-Glutamate (R04558, EC 4.3.2.10). Catalysed by imidazole glycerol-phosphate synthase subunit HisF: hisF (PQV96_16635); imidazole glycerol-phosphate synthase subunit HisH: hisH (PQV96_16690).
6. D-erythro-1-(Imidazol-4-yl)glycerol 3-phosphate => 3-(Imidazol-4-yl)-2-oxopropyl phosphate. D-erythro-1-(Imidazol-4-yl)glycerol 3-phosphate <=> 3-(Imidazol-4-yl)-2-oxopropyl phosphate + H2O (R03457, EC 4.2.1.19). Catalysed by imidazoleglycerol-phosphate dehydratase: hisB (PQV96_16695).
7. 3-(Imidazol-4-yl)-2-oxopropyl phosphate => L-Histidinol phosphate. L-Histidinol phosphate + 2-Oxoglutarate <=> 3-(Imidazol-4-yl)-2-oxopropyl phosphate + L-Glutamate (R03243, EC 2.6.1.9). Catalysed by histidinol-phosphate aminotransferase: PQV96_10510, hisC (PQV96_16700).
8. L-Histidinol phosphate => L-Histidinol. Reaction R03013. No gene is listed for this step.
9. L-Histidinol => L-Histidinal. L-Histidinol + NAD+ <=> L-Histidinal + NADH + H+ (R03012, EC 1.1.1.23). Catalysed by histidinol dehydrogenase: hisD (PQV96_03945).
10. L-Histidinal => L-Histidine. L-Histidinal + H2O + NAD+ <=> L-Histidine + NADH + H+ (R01163, EC 1.1.1.23). Catalysed by histidinol dehydrogenase: hisD.

Reaction sequence 5:
1. Glycerone phosphate <=> D-Glyceraldehyde 3-phosphate. D-Glyceraldehyde 3-phosphate <=> Glycerone phosphate (R01015, EC 5.3.1.1). Catalysed by triosephosphate isomerase (TIM): tpiA (PQV96_04515).
2. D-Glyceraldehyde 3-phosphate <=> 3-Phospho-D-glyceroyl phosphate. D-Glyceraldehyde 3-phosphate + Orthophosphate + NAD+ <=> 3-Phospho-D-glyceroyl phosphate + NADH + H+ (R01061, EC 1.2.1.12, 1.2.1.59). Catalysed by glyceraldehyde 3-phosphate dehydrogenase (phosphorylating): gap (PQV96_01150), gap (PQV96_21970); glyceraldehyde-3-phosphate dehydrogenase (NAD(P)+) (phosphorylating): PQV96_02145. Alternatively: D-Glyceraldehyde 3-phosphate + Orthophosphate + NADP+ <=> 3-Phospho-D-glyceroyl phosphate + NADPH + H+ (R01063, EC 1.2.1.59). Catalysed by glyceraldehyde-3-phosphate dehydrogenase (NAD(P)+) (phosphorylating): PQV96_02145.
3. 3-Phospho-D-glyceroyl phosphate <=> 3-Phospho-D-glycerate. ATP + 3-Phospho-D-glycerate <=> ADP + 3-Phospho-D-glyceroyl phosphate (R01512, EC 2.7.2.3). Catalysed by phosphoglycerate kinase: PQV96_00510, PQV96_21965.
4. 3-Phospho-D-glycerate <=> 2-Phospho-D-glycerate. 2-Phospho-D-glycerate <=> 3-Phospho-D-glycerate (R01518, EC 5.4.2.11). Catalysed by 2,3-bisphosphoglycerate-dependent phosphoglycerate mutase: gpmA (PQV96_15360); 2,3-bisphosphoglycerate-dependent phosphoglycerate mutase: PQV96_15125, PQV96_17930.
5. 2-Phospho-D-glycerate <=> Phosphoenolpyruvate. 2-Phospho-D-glycerate <=> Phosphoenolpyruvate + H2O (R00658, EC 4.2.1.11). Catalysed by enolase 1/2/3: eno (PQV96_04770).
6. Phosphoenolpyruvate => Pyruvate. ATP + Pyruvate <=> ADP + Phosphoenolpyruvate (R00200, EC 2.7.1.40). Catalysed by pyruvate kinase: pyk (PQV96_01180).

Reaction sequence 6:
1. Chorismate => Anthranilate. Chorismate + Ammonia <=> Anthranilate + Pyruvate + H2O (R00985, EC 4.1.3.27). Catalysed by anthranilate synthase component I: trpE (PQV96_01660); anthranilate synthase component II: PQV96_01670. Alternatively: Chorismate + L-Glutamine <=> Anthranilate + Pyruvate + L-Glutamate (R00986, EC 4.1.3.27). Catalysed by anthranilate synthase component I: trpE; anthranilate synthase component II: PQV96_01670.
2. Anthranilate => N-(5-Phospho-D-ribosyl)anthranilate. N-(5-Phospho-D-ribosyl)anthranilate + Diphosphate <=> Anthranilate + 5-Phospho-alpha-D-ribose 1-diphosphate (R01073, EC 2.4.2.18). Catalysed by anthranilate phosphoribosyltransferase: trpD (PQV96_01675).
3. N-(5-Phospho-D-ribosyl)anthranilate <=> 1-(2-Carboxyphenylamino)-1-deoxy-D-ribulose 5-phosphate (R03509, EC 5.3.1.24). Catalysed by phosphoribosylanthranilate isomerase: PQV96_15775.
4. 1-(2-Carboxyphenylamino)-1-deoxy-D-ribulose 5-phosphate => Indoleglycerol phosphate. 1-(2-Carboxyphenylamino)-1-deoxy-D-ribulose 5-phosphate <=> Indoleglycerol phosphate + CO2 + H2O (R03508, EC 4.1.1.48). Catalysed by indole-3-glycerol phosphate synthase: trpC (PQV96_01685).
5. Indoleglycerol phosphate => L-Tryptophan. L-Serine + Indoleglycerol phosphate <=> L-Tryptophan + D-Glyceraldehyde 3-phosphate + H2O (R02722, EC 4.2.1.20). Catalysed by tryptophan synthase alpha chain: trpA (PQV96_15785); tryptophan synthase beta chain: trpB (PQV96_15780).

Reaction sequence 7:
1. L-Glutamate => N-Acetyl-L-glutamate. Acetyl-CoA + L-Glutamate <=> CoA + N-Acetyl-L-glutamate (R00259, EC 2.3.1.1). Catalysed by glutamate N-acetyltransferase / amino-acid N-acetyltransferase: argJ (PQV96_16530); amino-acid N-acetyltransferase: argA (PQV96_11105).
2. N-Acetyl-L-glutamate => N-Acetyl-L-glutamate 5-phosphate. ATP + N-Acetyl-L-glutamate <=> ADP + N-Acetyl-L-glutamate 5-phosphate (R02649, EC 2.7.2.8). Catalysed by acetylglutamate kinase: argB (PQV96_17590).
3. N-Acetyl-L-glutamate 5-phosphate => N-Acetyl-L-glutamate 5-semialdehyde. N-Acetyl-L-glutamate 5-semialdehyde + Orthophosphate + NADP+ <=> N-Acetyl-L-glutamate 5-phosphate + NADPH + H+ (R03443, EC 1.2.1.38). Catalysed by N-acetyl-gamma-glutamyl-phosphate reductase: argC (PQV96_00155), argC (PQV96_16830).
4. N-Acetyl-L-glutamate 5-semialdehyde => N-Acetylornithine. N-Acetylornithine + 2-Oxoglutarate <=> N-Acetyl-L-glutamate 5-semialdehyde + L-Glutamate (R02283, EC 2.6.1.11). Catalysed by acetylornithine/N-succinyldiaminopimelate aminotransferase: PQV96_13595.
5. N-Acetylornithine => L-Ornithine. N-Acetylornithine + H2O <=> Acetate + L-Ornithine (R00669, EC 3.5.1.16). Catalysed by acetylornithine deacetylase: argE (PQV96_18325). Alternatively: N-Acetylornithine + L-Glutamate <=> L-Ornithine + N-Acetyl-L-glutamate (R02282, EC 2.3.1.35). Catalysed by glutamate N-acetyltransferase / amino-acid N-acetyltransferase: argJ.

Reaction sequence 8:
1. L-Aspartate => 4-Phospho-L-aspartate. Reaction R00480 (PQV96_08905), as in step 1 of reaction sequence 2.
2. 4-Phospho-L-aspartate => L-Aspartate 4-semialdehyde. Reaction R02291 (asd), as in step 2 of reaction sequence 2.
3. L-Aspartate 4-semialdehyde => L-Homoserine. L-Homoserine + NAD+ <=> L-Aspartate 4-semialdehyde + NADH + H+ (R01773, EC 1.1.1.3). Catalysed by homoserine dehydrogenase: PQV96_15660, PQV96_21055. Alternatively: L-Homoserine + NADP+ <=> L-Aspartate 4-semialdehyde + NADPH + H+ (R01775, EC 1.1.1.3). Catalysed by homoserine dehydrogenase: PQV96_15660, PQV96_21055.
4. L-Homoserine => O-Phospho-L-homoserine. ATP + L-Homoserine <=> ADP + O-Phospho-L-homoserine (R01771, EC 2.7.1.39). Catalysed by homoserine kinase type II: PQV96_15300.
5. O-Phospho-L-homoserine => L-Threonine. O-Phospho-L-homoserine + H2O <=> L-Threonine + Orthophosphate (R01466, EC 4.2.3.1). Catalysed by threonine synthase: thrC (PQV96_15650).

Reaction sequence 9:
1. D-Fructose 6-phosphate + D-Glyceraldehyde 3-phosphate <=> D-Erythrose 4-phosphate + D-Xylulose 5-phosphate (R01067, EC 2.2.1.1). Catalysed by transketolase: tkt (PQV96_01155), tkt (PQV96_21980).
2. D-Erythrose 4-phosphate + D-Fructose 6-phosphate <=> Sedoheptulose 7-phosphate + D-Glyceraldehyde 3-phosphate. Sedoheptulose 7-phosphate + D-Glyceraldehyde 3-phosphate <=> D-Erythrose 4-phosphate + D-Fructose 6-phosphate (R08575, EC 2.2.1.2). Catalysed by transaldolase: tal (PQV96_16945).
3. Sedoheptulose 7-phosphate + D-Glyceraldehyde 3-phosphate <=> D-Ribose 5-phosphate + D-Xylulose 5-phosphate (R01641, EC 2.2.1.1). Catalysed by transketolase: tkt.
4. D-Xylulose 5-phosphate <=> D-Ribulose 5-phosphate. D-Ribulose 5-phosphate <=> D-Xylulose 5-phosphate (R01529, EC 5.1.3.1). Catalysed by ribulose-phosphate 3-epimerase: rpe (PQV96_01640), rpe (PQV96_21995).
5. D-Ribulose 5-phosphate <=> D-Ribose 5-phosphate. D-Ribose 5-phosphate <=> D-Ribulose 5-phosphate (R01056, EC 5.3.1.6). Catalysed by ribose 5-phosphate isomerase A: rpiA (PQV96_10630).

Reaction sequence 10:
1. 3-Phospho-D-glycerate <=> 3-Phosphonooxypyruvate. 3-Phospho-D-glycerate + NAD+ <=> 3-Phosphonooxypyruvate + NADH + H+ (R01513, EC 1.1.1.95). Catalysed by D-3-phosphoglycerate dehydrogenase / 2-oxoglutarate reductase: PQV96_09275, serA (PQV96_16345).
2. 3-Phosphonooxypyruvate <=> O-Phospho-L-serine. O-Phospho-L-serine + 2-Oxoglutarate <=> 3-Phosphonooxypyruvate + L-Glutamate (R04173, EC 2.6.1.52). Catalysed by phosphoserine aminotransferase: serC (PQV96_08400).
3. O-Phospho-L-serine => L-Serine. O-Phospho-L-serine + H2O <=> L-Serine + Orthophosphate (R00582, EC 3.1.3.3). Catalysed by phosphoserine phosphatase: serB (PQV96_12290).

Reaction sequence 11:
1. Chorismate <=> Prephenate (R01715, EC 5.4.99.5). Catalysed by chorismate mutase / prephenate dehydratase: pheA (PQV96_08395).
2. Prephenate => Phenylpyruvate. Prephenate <=> Phenylpyruvate + H2O + CO2 (R01373, EC 4.2.1.51, 4.2.1.91). Catalysed by cyclohexadienyl dehydratase: PQV96_12180; chorismate mutase / prephenate dehydratase: pheA.
3. Phenylpyruvate => L-Phenylalanine. L-Phenylalanine + 2-Oxoglutarate <=> Phenylpyruvate + L-Glutamate (R00694, EC 2.6.1.1, 2.6.1.57, 2.6.1.9). Catalysed by aspartate aminotransferase: PQV96_16020; histidinol-phosphate aminotransferase: PQV96_10510, hisC; aromatic-amino-acid transaminase: PQV96_10715.

Reaction sequence 12:
1. Chorismate => Prephenate. Reaction R01715 (pheA), as in step 1 of reaction sequence 11.
2. Prephenate => 3-(4-Hydroxyphenyl)pyruvate. Prephenate + NAD+ <=> 3-(4-Hydroxyphenyl)pyruvate + CO2 + NADH + H+ (R01728, EC 1.3.1.12). Catalysed by prephenate dehydrogenase: PQV96_08390.
3. 3-(4-Hydroxyphenyl)pyruvate => L-Tyrosine. L-Tyrosine + 2-Oxoglutarate <=> 3-(4-Hydroxyphenyl)pyruvate + L-Glutamate (R00734, EC 2.6.1.1, 2.6.1.57, 2.6.1.9). Catalysed by aspartate aminotransferase: PQV96_16020; histidinol-phosphate aminotransferase: PQV96_10510, hisC; aromatic-amino-acid transaminase: PQV96_10715.

Reaction sequence 13:
1. Oxaloacetate + Acetyl-CoA => Citrate. Citrate + CoA <=> Acetyl-CoA + H2O + Oxaloacetate (R00351, EC 2.3.3.1, 2.3.3.5). Catalysed by citrate synthase: PQV96_12480; 2-methylcitrate synthase: prpC (PQV96_19910).
2. Citrate => Isocitrate. Citrate <=> cis-Aconitate + H2O (R01325, EC 4.2.1.3). Catalysed by aconitate hydratase: PQV96_13660; aconitate hydratase 2 / 2-methylisocitrate dehydratase: acnB (PQV96_12430). Then: Isocitrate <=> cis-Aconitate + H2O (R01900, EC 4.2.1.3). Catalysed by aconitate hydratase: PQV96_13660; aconitate hydratase 2 / 2-methylisocitrate dehydratase: acnB. Alternatively: Citrate <=> Isocitrate (R01324, EC 4.2.1.3). Catalysed by aconitate hydratase: PQV96_13660; aconitate hydratase 2 / 2-methylisocitrate dehydratase: acnB.
3. Isocitrate => 2-Oxoglutarate. Isocitrate + NADP+ <=> Oxalosuccinate + NADPH + H+ (R01899, EC 1.1.1.42). Catalysed by isocitrate dehydrogenase: icd (PQV96_09210), PQV96_20365. Then: Oxalosuccinate <=> 2-Oxoglutarate + CO2 (R00268, EC 1.1.1.42). Catalysed by isocitrate dehydrogenase: icd, PQV96_20365. Alternatively: Isocitrate + NADP+ <=> 2-Oxoglutarate + CO2 + NADPH + H+ (R00267, EC 1.1.1.42). Catalysed by isocitrate dehydrogenase: icd, PQV96_20365.

Reaction sequence 14:
1. L-Glutamate => L-Glutamyl 5-phosphate. ATP + L-Glutamate <=> ADP + L-Glutamyl 5-phosphate (R00239, EC 2.7.2.11). Catalysed by glutamate 5-kinase: proB (PQV96_16435).
2. L-Glutamyl 5-phosphate => L-Glutamate 5-semialdehyde. L-Glutamate 5-semialdehyde + Orthophosphate + NADP+ <=> L-Glutamyl 5-phosphate + NADPH + H+ (R03313, EC 1.2.1.41). Catalysed by glutamate-5-semialdehyde dehydrogenase: PQV96_01400.
3. L-Glutamate 5-semialdehyde => (S)-1-Pyrroline-5-carboxylate. L-Glutamate 5-semialdehyde <=> (S)-1-Pyrroline-5-carboxylate + H2O (R03314). Non-enzymatic.
4. (S)-1-Pyrroline-5-carboxylate => L-Proline. L-Proline + NADP+ <=> (S)-1-Pyrroline-5-carboxylate + NADPH + H+ (R01251, EC 1.5.1.2). Catalysed by pyrroline-5-carboxylate reductase: proC (PQV96_01785).

Reaction sequence 15:
1. Carbamoyl phosphate + L-Ornithine => L-Citrulline. Carbamoyl phosphate + L-Ornithine <=> Orthophosphate + L-Citrulline (R01398, EC 2.1.3.3). Catalysed by ornithine carbamoyltransferase: argF (PQV96_13600).
2. L-Citrulline + L-Aspartate => N-(L-Arginino)succinate. ATP + L-Citrulline + L-Aspartate <=> AMP + Diphosphate + N-(L-Arginino)succinate (R01954, EC 6.3.4.5). Catalysed by argininosuccinate synthase: argG (PQV96_07670).
3. N-(L-Arginino)succinate => L-Arginine + Fumarate. N-(L-Arginino)succinate <=> Fumarate + L-Arginine (R01086, EC 4.3.2.1). Catalysed by argininosuccinate lyase: argH (PQV96_16150).

Reaction sequence 16:
1. L-Serine => O-Acetyl-L-serine. L-Serine + Acetyl-CoA <=> O-Acetyl-L-serine + CoA (R00586, EC 2.3.1.30). Catalysed by serine O-acetyltransferase: cysE (PQV96_12845).
2. O-Acetyl-L-serine + Hydrogen sulfide => L-Cysteine. O-Acetyl-L-serine + Hydrogen sulfide <=> L-Cysteine + Acetate (R00897, EC 2.5.1.47). Catalysed by cysteine synthase: PQV96_04620.

Reaction sequence 17 (genes listed for only part of it):
1. L-Aspartate => 4-Phospho-L-aspartate. Reaction R00480 (PQV96_08905), as in step 1 of reaction sequence 2.
2. 4-Phospho-L-aspartate => L-Aspartate 4-semialdehyde. Reaction R02291 (asd), as in step 2 of reaction sequence 2.
3. L-Aspartate 4-semialdehyde => L-Homoserine. Reaction R01773 (PQV96_15660, PQV96_21055), as in step 3 of reaction sequence 8. Alternatively: Reaction R01775 (PQV96_15660, PQV96_21055), as in step 3 of reaction sequence 8.
4. L-Homoserine => O-Succinyl-L-homoserine. Succinyl-CoA + L-Homoserine <=> CoA + O-Succinyl-L-homoserine (R01777, EC 2.3.1.46). Catalysed by homoserine O-acetyltransferase/O-succinyltransferase: PQV96_00705.
5. O-Succinyl-L-homoserine => L-Cystathionine. Reaction R03260. No gene is listed for this step.
6. From the product of step 3: L-Homoserine => O-Phospho-L-homoserine. Reaction R01771 (PQV96_15300), as in step 4 of reaction sequence 8.
7. O-Phospho-L-homoserine => L-Cystathionine. Reaction R13363. No gene is listed for this step.
8. L-Cystathionine => L-Homocysteine. L-Cystathionine + H2O <=> L-Homocysteine + Ammonia + Pyruvate (R01286, EC 4.4.1.13). Catalysed by cysteine-S-conjugate beta-lyase: PQV96_10815.
9. L-Homocysteine => L-Methionine. 5-Methyltetrahydrofolate + L-Homocysteine <=> Tetrahydrofolate + L-Methionine (R00946, EC 2.1.1.13). Catalysed by 5-methyltetrahydrofolate--homocysteine methyltransferase: metH (PQV96_20255), PQV96_20315. Alternatively: 5-Methyltetrahydropteroyltri-L-glutamate + L-Homocysteine <=> Tetrahydropteroyltri-L-glutamate + L-Methionine (R04405, EC 2.1.1.14). Catalysed by 5-methyltetrahydropteroyltriglutamate--homocysteine methyltransferase: PQV96_19875.

Reaction sequence 18 (genes listed for only part of it):
1. Pyruvate => (R)-2-Methylmalate. Reaction R07399. No gene is listed for this step.
2. (R)-2-Methylmalate => 2-Methylmaleate. (R)-2-Methylmalate <=> 2-Methylmaleate + H2O (R03896, EC 4.2.1.35). Catalysed by 3-isopropylmalate/(R)-2-methylmalate dehydratase large subunit: leuC (PQV96_15740); 3-isopropylmalate/(R)-2-methylmalate dehydratase small subunit: leuD (PQV96_15750).
3. 2-Methylmaleate => D-erythro-3-Methylmalate. 2-Methylmaleate + H2O <=> D-erythro-3-Methylmalate (R03898, EC 4.2.1.35). Catalysed by 3-isopropylmalate/(R)-2-methylmalate dehydratase large subunit: leuC; 3-isopropylmalate/(R)-2-methylmalate dehydratase small subunit: leuD.
4. D-erythro-3-Methylmalate => 2-Oxobutanoate. 2-Oxobutanoate + CO2 + NADH + H+ <=> D-erythro-3-Methylmalate + NAD+ (R00994, EC 1.1.1.85). Catalysed by 3-isopropylmalate dehydrogenase: leuB (PQV96_15755).

Reaction sequence 19 (genes listed for only part of it):
1. D-Ribulose 5-phosphate + Formaldehyde <=> D-arabino-Hex-3-ulose 6-phosphate. Reaction R05338. No gene is listed for this step.
2. D-arabino-Hex-3-ulose 6-phosphate <=> D-Fructose 6-phosphate. Reaction R05339. No gene is listed for this step.
3. D-Fructose 6-phosphate <=> D-Fructose 1,6-bisphosphate. ATP + D-Fructose 6-phosphate <=> ADP + D-Fructose 1,6-bisphosphate (R00756, EC 2.7.1.11). Catalysed by 6-phosphofructokinase 2: PQV96_01725.
4. D-Fructose 1,6-bisphosphate <=> D-Glyceraldehyde 3-phosphate. D-Fructose 1,6-bisphosphate <=> Glycerone phosphate + D-Glyceraldehyde 3-phosphate (R01068, EC 4.1.2.13). Catalysed by fructose-bisphosphate aldolase, class II: fba (PQV96_01200), fba (PQV96_21960).

Further reactions:
  N-Acetyl-L-citrulline => L-Citrulline. N-Acetyl-L-citrulline + H2O <=> Acetate + L-Citrulline (R09107, EC 3.5.1.16). Catalysed by acetylornithine deacetylase: argE.
  L-Threonine => 2-Oxobutanoate. L-Threonine <=> 2-Oxobutanoate + Ammonia (R00996, EC 4.3.1.19). Catalysed by threonine dehydratase: PQV96_02875, PQV96_14885, ilvA (PQV96_17070), PQV96_20405.
  L-Methionine => S-Adenosyl-L-methionine. Orthophosphate + Diphosphate + S-Adenosyl-L-methionine <=> ATP + L-Methionine + H2O (R00177, EC 2.5.1.6). Catalysed by S-adenosylmethionine synthetase: metK (PQV96_16760).
  S-Adenosyl-L-homocysteine => S-Ribosyl-L-homocysteine. S-Adenosyl-L-homocysteine + H2O <=> S-Ribosyl-L-homocysteine + Adenine (R00194, EC 3.2.2.9). Catalysed by adenosylhomocysteine nucleosidase: PQV96_01225.
  L-Arginine => L-Ornithine + Urea. L-Arginine + H2O <=> L-Ornithine + Urea (R00551, EC 3.5.3.1). Catalysed by arginase: rocF (PQV96_01370).
  Prephenate => L-Arogenate. Oxaloacetate + L-Arogenate <=> L-Aspartate + Prephenate (R01731, EC 2.6.1.57). Catalysed by aromatic-amino-acid transaminase: PQV96_10715.
  L-Arogenate => L-Phenylalanine. L-Arogenate <=> L-Phenylalanine + H2O + CO2 (R00691, EC 4.2.1.51, 4.2.1.91). Catalysed by cyclohexadienyl dehydratase: PQV96_12180; chorismate mutase / prephenate dehydratase: pheA.
  D-Ribose 5-phosphate => 5-Phospho-alpha-D-ribose 1-diphosphate. ATP + D-Ribose 5-phosphate <=> AMP + 5-Phospho-alpha-D-ribose 1-diphosphate (R01049, EC 2.7.6.1). Catalysed by ribose-phosphate pyrophosphokinase: PQV96_02120, PQV96_15055.
  3-Methyl-2-oxobutanoic acid => alpha-Isopropylmalate. alpha-Isopropylmalate + CoA <=> Acetyl-CoA + 3-Methyl-2-oxobutanoic acid + H2O (R01213, EC 2.3.3.13). Catalysed by 2-isopropylmalate synthase: PQV96_10235, leuA (PQV96_20965).
  alpha-Isopropylmalate => (2R,3S)-3-Isopropylmalate. (2R,3S)-3-Isopropylmalate <=> alpha-Isopropylmalate (R10170, EC 4.2.1.33). Catalysed by 3-isopropylmalate/(R)-2-methylmalate dehydratase large subunit: leuC; 3-isopropylmalate/(R)-2-methylmalate dehydratase small subunit: leuD.
  (2R,3S)-3-Isopropylmalate => 4-Methyl-2-oxopentanoate. (2R,3S)-3-Isopropylmalate + NAD+ <=> 4-Methyl-2-oxopentanoate + CO2 + NADH + H+ (R10052, EC 1.1.1.85). Catalysed by 3-isopropylmalate dehydrogenase: leuB.
  L-Aspartate <=> Oxaloacetate. L-Aspartate + 2-Oxoglutarate <=> Oxaloacetate + L-Glutamate (R00355, EC 2.6.1.1). Catalysed by aspartate aminotransferase: PQV96_16020.
  L-Glutamate => L-Glutamine. ATP + L-Glutamate + Ammonia <=> ADP + Orthophosphate + L-Glutamine (R00253, EC 6.3.1.2). Catalysed by glutamine synthetase: glnA (PQV96_05315).
  L-Glutamine => L-Glutamate. 2 L-Glutamate + NADP+ <=> L-Glutamine + 2-Oxoglutarate + NADPH + H+ (R00114, EC 1.4.1.13). Catalysed by glutamate synthase (NADPH) large chain: PQV96_03865; glutamate synthase (NADPH) small chain: PQV96_03870.
  L-Threonine <=> Glycine. L-Threonine <=> Glycine + Acetaldehyde (R00751, EC 4.1.2.48). Catalysed by threonine aldolase: ltaE (PQV96_18520).
  Glycine <=> L-Serine. 5,10-Methylenetetrahydrofolate + Glycine + H2O <=> Tetrahydrofolate + L-Serine (R00945, EC 2.1.2.1). Catalysed by glycine hydroxymethyltransferase: PQV96_05455.
  L-Serine => Pyruvate. L-Serine <=> Pyruvate + Ammonia (R00220, EC 4.3.1.17, 4.3.1.19). Catalysed by L-serine dehydratase: PQV96_07995; threonine dehydratase: PQV96_02875, PQV96_14885, ilvA, PQV96_20405.
  L-Ornithine => L-Proline. L-Ornithine <=> L-Proline + Ammonia (R00671, EC 4.3.1.12). Catalysed by ornithine cyclodeaminase: PQV96_15435.
  2-Oxoglutarate <=> L-Glutamate. L-Alanine + 2-Oxoglutarate <=> Pyruvate + L-Glutamate (R00258, EC 2.6.1.2). Catalysed by alanine-synthesizing transaminase: PQV96_15665.
  (S)-1-Pyrroline-5-carboxylate => L-Proline. L-Proline + NAD+ <=> (S)-1-Pyrroline-5-carboxylate + NADH + H+ (R01248, EC 1.5.1.2). Catalysed by pyrroline-5-carboxylate reductase: proC.
  O-Phospho-L-serine => L-Cysteine. O-Phospho-L-serine + Hydrogen sulfide <=> L-Cysteine + Orthophosphate (R07274, EC 2.5.1.47). Catalysed by cysteine synthase: PQV96_04620.
  L-Phenylalanine => L-Tyrosine. Tetrahydrobiopterin + L-Phenylalanine + Oxygen <=> Dihydrobiopterin + L-Tyrosine + H2O (R01795, EC 1.14.16.1). Catalysed by phenylalanine-4-hydroxylase: phhA (PQV96_17810).
  O-Acetyl-L-serine => S-Sulfo-L-cysteine. O-Acetyl-L-serine + Thiosulfate <=> S-Sulfo-L-cysteine + Acetate (R03132, EC 2.5.1.144). Catalysed by S-sulfo-L-cysteine synthase (O-acetyl-L-serine-dependent): cysM (PQV96_06135).
  L-Histidinol => L-Histidine. L-Histidinol + 2 NAD+ + H2O <=> L-Histidine + 2 NADH + 2 H+ (R01158, EC 1.1.1.23). Catalysed by histidinol dehydrogenase: hisD.
  L-Leucine <=> 4-Methyl-2-oxopentanoate. L-Leucine + 2-Oxoglutarate <=> 4-Methyl-2-oxopentanoate + L-Glutamate (R01090, EC 2.6.1.42). Catalysed by branched-chain amino acid aminotransferase: PQV96_19655.

Name of this pathway: Biosynthesis of amino acids - Acidovorax temperans
KEGG pathway atem01230
Class: Pathway map

This map presents a modular architecture of the biosynthesis pathways of twenty amino acids, which may be viewed as consisting of the core part and its extensions. The core part is the KEGG module for conversion of three-carbon compounds from glyceraldehyde-3P to pyruvate, together with the pathways around serine and glycine. This KEGG module is the most conserved one in the KEGG MODULE database and is found in almost all the completely sequenced genomes. The extensions are the pathways containing the reaction modules RM001, RM033, RM032, and RM002 for biosynthesis of branched-chain amino acids (left) and basic amino acids (bottom), and the pathways for biosynthesis of histidine and aromatic amino acids (top right). It is interesting to note that the so-called essential amino acids that cannot be synthesized in human and other organisms generally appear in these extensions. Furthermore, the bottom extension of basic amino acids appears to be most divergent containing multiple pathways for lysine biosynthesis and multiple gene sets for arginine biosynthesis.

Modules complete in this genome:
  Valine/isoleucine biosynthesis, pyruvate => valine / 2-oxobutanoate => isoleucine (M00019)
  Serine biosynthesis, glycerate-3P => serine (M00020)
  Cysteine biosynthesis, serine => cysteine (M00021)
  Shikimate pathway, phosphoenolpyruvate + erythrose-4P => chorismate (M00022)
  Tryptophan biosynthesis, chorismate => tryptophan (M00023)
  Phenylalanine biosynthesis, chorismate => phenylpyruvate => phenylalanine (M00024)
  Tyrosine biosynthesis, chorismate => HPP => tyrosine (M00025)
  Histidine biosynthesis, PRPP => histidine (M00026)
  Ornithine biosynthesis, glutamate => ornithine (M00028)
  Citrate cycle, first carbon oxidation, oxaloacetate => 2-oxoglutarate (M00010)
  Glycolysis, core module involving three-carbon compounds (M00002)
  PRPP biosynthesis, ribose-5P => PRPP (M00005)
  Pentose phosphate pathway, non-oxidative phase, fructose-6P => ribose-5P (M00007)
  Proline biosynthesis, glutamate => proline (M00015)
  Lysine biosynthesis, succinyl-DAP pathway, aspartate => lysine (M00016)
  Threonine biosynthesis, aspartate => homoserine => threonine (M00018)
  Isoleucine biosynthesis, threonine => 2-oxobutanoate => isoleucine (M00570)
  Leucine biosynthesis, 2-oxoisovalerate => 2-oxoisocaproate (M00432)
  Arginine biosynthesis, ornithine => arginine (M00844)
